One subsystem of Lactobacillus reuteri strain 609i (Tjmoutinho/Lactobacillus), a genome-scale metabolic model of Limosilactobacillus reuteri: 10 reactions and 15 genes.
The model file names no subsystems; reactions are grouped by the subsystem or pathway that their identifiers have in BiGG, VMH, KEGG or MetaCyc, so a group may be only a fragment of its pathway.

- H2O + 5-Methylthioadenosine <-> Adenine + 5-Methylthio-D-ribose in the cytosol. Methylthioadenosine methylthioribohydrolase (EC 3.2.2.16, 3.2.2.9), encoded by 1598_._316_._peg_._1478 and 1598_._316_._peg_._1478.
- H2O + S-Adenosyl-homocysteine <-> Adenine + S-Ribosylhomocysteine in the cytosol. S-Adenosyl-L-homocysteine homocysteinylribohydrolase (EC 3.2.2.9), encoded by 1598_._316_._peg_._1478 and 1598_._316_._peg_._1478.
- NAD + 3-Mercaptolactate <-> NADH + H+ + Mercaptopyruvate in the cytosol. 3-Mercaptolactate:NAD+ oxidoreductase (EC 1.1.1.27), encoded by 1598_._316_._peg_._1282 or 1598_._316_._peg_._1367 or 1598_._316_._peg_._1690 or 1598_._316_._peg_._1848 or 1598_._316_._peg_._333 or 1598_._316_._peg_._458 or 1598_._316_._peg_._47.
- L-Glutamate + 4-methylthio 2-oxobutyrate <-> 2-Oxoglutarate + L-Methionine in the cytosol. 2-keto-4-methylthiobutyrate transamination (EC 2.6.1.5, 2.6.1.57), encoded by 1598_._316_._peg_._282.
- Homocysteine + 5-Methyltetrahydropteroyltri-L-glutamate <-> L-Methionine + Tetrahydropteroyltri-L-glutamate in the cytosol. 5-Methyltetrahydropteroyltri-L-glutamate:L-homocysteine S-methyltransferase (EC 2.1.1.14), encoded by 1598_._316_._peg_._1505.
- H2O + ATP + L-Methionine -> Phosphate + PPi + S-Adenosyl-L-methionine + H+ in the cytosol. ATP:L-methionine S-adenosyltransferase (EC 2.5.1.6), encoded by 1598_._316_._peg_._309.
- H2O + S-Adenosyl-homocysteine <-> Homocysteine + Adenosine in the cytosol. S-Adenosyl-L-homocysteine hydrolase (EC 3.3.1.1), encoded by 1598_._316_._peg_._1769.
- Succinyl-CoA + L-Homoserine -> CoA + O-Succinyl-L-homoserine in the cytosol. Succinyl-CoA:L-homoserine O-succinyltransferase (EC 2.3.1.46), encoded by 1598_._316_._peg_._710.
- H2S + O-Acetyl-L-serine -> Acetate + L-Cysteine in the cytosol. O3-acetyl-L-serine:hydrogen-sulfide 2-amino-2-carboxyethyltransferase (EC 2.5.1.47, 2.5.1.65), encoded by 1598_._316_._peg_._709.
- H2O + L-Cysteine -> NH3 + Pyruvate + H+ + H2S in the cytosol. L-Cysteine hydrogen-sulfide-lyase (deaminating; pyruvate-forming) (EC 4.1.99.1, 4.4.1.1, 4.4.1.28), encoded by 1598_._316_._peg_._225.

Genes: 1598_._316_._peg_._1478, 1598_._316_._peg_._709, 1598_._316_._peg_._1505, 1598_._316_._peg_._225, 1598_._316_._peg_._309, 1598_._316_._peg_._1282, 1598_._316_._peg_._1367, 1598_._316_._peg_._1690, 1598_._316_._peg_._1848, 1598_._316_._peg_._333, 1598_._316_._peg_._458, 1598_._316_._peg_._47, 1598_._316_._peg_._282, 1598_._316_._peg_._1769, 1598_._316_._peg_._710

Subsystem: Cysteine and methionine metabolism